CoA synthesis in Aeromonas dhakensis SSU
Subsystem of AGORA2 Aeromonas dhakensis SSU, a genome-scale metabolic model of Aeromonas dhakensis SSU, version 2.01. It holds 13 reactions and 11 genes.

reaction | equation | compartment | EC | gene rule | PMID
ATP:Pantothenate 4-Phosphotransferase | ATP + pantetheine <=> ADP + H+ + Pantetheine 4-phosphate | cytosol | 2.7.1.33 | 1073377.4.3319_7.peg | -
Phosphopantetheine Adenylyltransferase (Ec 2.7.7.3) | ATP + H+ + Pantetheine 4-phosphate => Dephospho-CoA + Diphosphate | cytosol | - | 1073377.4.3728_15.peg | -
Dephospho Coenzyme A Kinase | ATP + Dephospho-CoA => ADP + CoA + H+ | cytosol | 2.7.1.24 | 1073377.4.3117_12.peg | -
2 dehydropantoate formaldehyde lyase 3 methyl 2 oxobutanoate forming | 2-Dehydropantoate <=> 3-methyl-2-oxobutanoate + formaldehyde | cytosol | - | HMPREF1171_RS22115 | -
3-methyl-2-oxobutanoate hydroxymethyltransferase | 3-methyl-2-oxobutanoate + H2O + 5,10-Methylenetetrahydrofolate => 2-Dehydropantoate + 5,6,7,8-Tetrahydrofolate | cytosol | 2.1.2.11 | 1073377.4.2746.peg | -
2-dehydropantoate 2-reductase | 2-Dehydropantoate + H+ + NADPH => NADP+ + (R)-Pantoate | cytosol | 1.1.1.169 | 1073377.4.2449.peg | -
pantothenate synthase | beta-alanine + ATP + (R)-Pantoate => AMP + H+ + (R)-Pantothenate + Diphosphate | cytosol | 6.3.2.1 | 1073377.4.2748.peg | -
Pantothenate Kinase | ATP + (R)-Pantothenate => D-4-Phosphopantothenate + ADP + H+ | cytosol | 2.7.1.33 | 1073377.4.3319_7.peg | -
Phosphopantothenate-Cysteine Ligase | D-4-Phosphopantothenate + ATP + L-cysteine => N-((R)-4-Phosphopantothenoyl)-L-cysteine + AMP + H+ + Diphosphate | cytosol | 6.3.2.-, 6.3.2.5 | HMPREF1171_RS18435 | -
Phosphopantothenoylcysteine Decarboxylase | N-((R)-4-Phosphopantothenoyl)-L-cysteine + H+ => CO2 + Pantetheine 4-phosphate | cytosol | 4.1.1.36 | 1073377.4.3722.peg | -
(R)-4-Phosphopantothenate:L-Cysteine Ligase Ec:6.3.2.5 | D-4-Phosphopantothenate + CTP + L-cysteine => N-((R)-4-Phosphopantothenoyl)-L-cysteine + CMP + H+ + Diphosphate | cytosol | 6.3.2.5 | 1073377.4.3722.peg | -
acyl-carrier protein synthase | apoprotein + CoA => acyl carrier protein + H+ + adenosine 3,5-bismonophosphate(4-) | cytosol | 2.7.8.7 | WP_005306665.1 | -
[acyl-carrier-protein] phosphodiesterase | acyl carrier protein + H2O => apoprotein + H+ + Pantetheine 4-phosphate | cytosol | 3.1.4.14 | HMPREF1171_RS03960 | -

Genes: HMPREF1171_RS22115, WP_005306665.1, HMPREF1171_RS03960, 1073377.4.3117_12.peg, 1073377.4.2449.peg, 1073377.4.2746.peg, 1073377.4.2748.peg, 1073377.4.3319_7.peg, 1073377.4.3722.peg, HMPREF1171_RS18435, 1073377.4.3728_15.peg